Fructose and mannose metabolism in Yersinia pestis CO92
Subsystem of Yersinia pestis CO92_GCF_000009065.1.seed (wupeng1998/PEAR), a genome-scale metabolic model of Yersinia pestis CO92. It holds 13 reactions and 10 genes.
The model file names no subsystems; reactions are grouped by the subsystem or pathway that their identifiers have in BiGG, VMH, KEGG or MetaCyc, so a group may be only a fragment of its pathway.

1. Protein-N(pai)-phosphohistidine:sugar N(pai)-phosphotransferase, EC 2.7.1.69
   L-Sorbose + Protein N-pros-phosphohistidine ⇌ L-Sorbose 1P + Protein histidine  (cytosol)
   Genes: YPO_RS09770

2. ATP:D-fructose-1-phosphate 6-phosphotransferase, EC 2.7.1.56
   ATP + D-fructose-1-phosphate → ADP + H+ + D-fructose-1,6-bisphosphate  (cytosol)
   Genes: fruK

3. D-Fructose 1-phosphate D-glyceraldehyde-3-phosphate-lyase, EC 4.1.2.13
   D-fructose-1-phosphate ⇌ Glycerone-phosphate + D-Glyceraldehyde  (cytosol)
   Genes: fbaA

4. L-Rhamnulose-1-phosphate lactaldehyde-lyase, EC 4.1.2.19
   L-Rhamnulose 1-phosphate ⇌ Glycerone-phosphate + L-Lactaldehyde  (cytosol)
   Genes: rhaD

5. L-Rhamnose ketol-isomerase, EC 5.3.1.14
   L-Rhamnose ⇌ L-Rhamnulose  (cytosol)
   Genes: YPO_RS02655

6. ATP:L-rhamnulose 1-phosphotransferase, EC 2.7.1.5
   ATP + L-Rhamnulose → ADP + H+ + L-Rhamnulose 1-phosphate  (cytosol)
   Genes: rhaB

7. L-Rhamnose ketol-isomerase, EC 5.3.1.14
   beta-L-Rhamnose ⇌ L-Rhamnulose  (cytosol)
   Genes: YPO_RS02655

8. L-Rhamnose ketol-isomerase, EC 5.3.1.14
   alpha-L-Rhamnose ⇌ L-Rhamnulose  (cytosol)
   Genes: YPO_RS02655

9. D-Mannose 6-phosphate 1,6-phosphomutase, EC 5.4.2.8
   D-mannose-6-phosphate ⇌ D-Mannose1-phosphate  (cytosol)
   Genes: cpsG or YPO_RS13395

10. GTP:alpha-D-mannose-1-phosphate guanylyltransferase, EC 2.7.7.13
   GTP + D-Mannose1-phosphate → PPi + GDP-mannose  (cytosol)
   Genes: YPO_RS16455

11. GDP-mannose mannophosphohydrolase, EC 3.6.1.-, 3.6.1.21
   H2O + GDP-mannose ⇌ 2 H+ + GMP + D-Mannose1-phosphate  (cytosol)
   Genes: nudK

12. GDP:D-mannose-1-phosphate guanylyltransferase, EC 2.7.7.22
   GDP + D-Mannose1-phosphate → Phosphate + GDP-mannose  (cytosol)
   Genes: YPO_RS16455

13. D-mannose-6-phosphate aldose-ketose-isomerase, EC 5.3.1.8
   D-mannose-6-phosphate → 6-O-phosphonato-beta-D-fructofuranose  (cytosol)